Cardiolipin Biosynthesis CL(20:1(11Z)/22:0/22:1(13Z)/22:1(13Z)) (SMP0100009, PW101032)

Organism: Drosophila melanogaster
Category: Metabolite Pathway / Metabolic

Reactions
1. NADH + Dihydroxyacetone phosphate + Hydrogen Ion => NAD + Glycerol 3-phosphate; catalyst: Glycerol-3-phosphate dehydrogenase [NAD(+)], cytoplasmic (Gpdh)
2. Gondoyl-CoA + Glycerol 3-phosphate => Coenzyme A + LPA(20:1(11Z)/0:0); catalyst: BcDNA.GH07066 (mino)
3. LPA(20:1(11Z)/0:0) + Docosanoyl-CoA => Coenzyme A + PA(20:1(11Z)/22:0); catalyst: 1-acyl-sn-glycerol-3-phosphate acyltransferase (Agpat1)
4. Transport: PA(20:1(11Z)/22:0) [Mitochondrial Outer Membrane] => PA(20:1(11Z)/22:0) [Mitochondrial Inner Membrane]
5. Cytidine triphosphate + PA(20:1(11Z)/22:0) => CDP-DG(20:1(11Z)/22:0) + Pyrophosphate; catalyst: Phosphatidate cytidylyltransferase (CdsA-RA); EC 2.7.7.41
6. CDP-DG(20:1(11Z)/22:0) + Glycerol 3-phosphate => Cytidine monophosphate + PGP(20:1(11Z)/22:0); catalyst: CDP-diacylglycerol--glycerol-3-phosphate 3-phosphatidyltransferase (PL D); EC 2.7.8.5
7. Water + PGP(20:1(11Z)/22:0) => PG(20:1(11Z)/22:0) + Phosphate; catalyst: Phosphatidylglycerophosphatase and protein-tyrosine phosphatase 1 (PTPMT1)
8. CDP-DG(22:1(13Z)/22:1(13Z)) + PG(20:1(11Z)/22:0) => Cytidine monophosphate + CL(20:1(11Z)/22:0/22:1(13Z)/22:1(13Z)); catalyst: Probable cardiolipin synthase (CMP-forming) (CLS)

Linked pathways
Glycolysis via Dihydroxyacetone phosphate

Proteins
Phosphatidate cytidylyltransferase (CdsA-RA, B6IDT4); BcDNA.GH07066 (mino, Q9Y137); 1-acyl-sn-glycerol-3-phosphate acyltransferase (Agpat1, Q9VYJ4); Glycerol-3-phosphate dehydrogenase [NAD(+)], cytoplasmic (Gpdh, Q9VML0); CDP-diacylglycerol--glycerol-3-phosphate 3-phosphatidyltransferase (PL D, Q9VE36); Phosphatidylglycerophosphatase and protein-tyrosine phosphatase 1 (PTPMT1, Q9VCI6); Probable cardiolipin synthase (CMP-forming) (CLS, Q9VBN4)

Metabolites
CDP-DG(20:1(11Z)/22:0); CDP-DG(22:1(13Z)/22:1(13Z)); CL(20:1(11Z)/22:0/22:1(13Z)/22:1(13Z)); Coenzyme A; Cytidine monophosphate; Cytidine triphosphate; Dihydroxyacetone phosphate; Docosanoyl-CoA; Glycerol 3-phosphate; Gondoyl-CoA; Hydrogen Ion; LPA(20:1(11Z)/0:0); NAD; NADH; PA(20:1(11Z)/22:0); PG(20:1(11Z)/22:0); PGP(20:1(11Z)/22:0); Phosphate; Pyrophosphate; Water

Description
Cardiolipin (CL) is an important component of the inner mitochondrial membrane where it constitutes about 20% of the total lipid composition. It is essential for the optimal function of numerous enzymes that are involved in mitochondrial energy metabolism (Wikipedia). Cardiolipin biosynthesis occurs mainly in the mitochondria, but there also exists an alternative synthesis route for CDP-diacylglycerol that takes place in the endoplasmic reticulum. This second route may supplement this pathway. All membrane-localized enzymes are coloured dark green in the image. First, dihydroxyacetone phosphate (or glycerone phosphate) from glycolysis is used by the cytosolic enzyme glycerol-3-phosphate dehydrogenase [NAD(+)] to synthesize sn-glycerol 3-phosphate. Second, the mitochondrial outer membrane enzyme glycerol-3-phosphate acyltransferase esterifies an acyl-group to the sn-1 position of sn-glycerol 3-phosphate to form 1-acyl-sn-glycerol 3-phosphate (lysophosphatidic acid or LPA). Third, the enzyme 1-acyl-sn-glycerol-3-phosphate acyltransferase converts LPA into phosphatidic acid (PA or 1,2-diacyl-sn-glycerol 3-phosphate) by esterifying an acyl-group to the sn-2 position of the glycerol backbone. PA is then transferred to the inner mitochondrial membrane to continue cardiolipin synthesis. Fourth, magnesium-dependent phosphatidate cytidylyltransferase catalyzes the conversion of PA into CDP-diacylglycerol. Fifth, CDP-diacylglycerol--glycerol-3-phosphate 3-phosphatidyltransferase synthesizes phosphatidylglycerophosphate (PGP). Sixth, phosphatidylglycerophosphatase and protein-tyrosine phosphatase dephosphorylates PGP to form phosphatidylglycerol (PG). Last, cardiolipin synthase catalyzes the synthesis of cardiolipin by transferring a phosphatidyl group from a second CDP-diacylglycerol to PG. It requires a divalent metal cation cofactor.

References
PMID 21676256, PMID 22409430, PMID 21985965, PMID 10731132, PMID 12537568, PMID 12537572